One subsystem of 2702.169 (emmamglass/Gardnerella_Pangenome), a genome-scale metabolic model of Gardnerella vaginalis: 7 reactions and 6 genes.
The model file names no subsystems; reactions are grouped by the subsystem or pathway that their identifiers have in BiGG, VMH, KEGG or MetaCyc, so a group may be only a fragment of its pathway.
Identifiers like gvh:HMPREF9231_1244 are KEGG genes, often of other species, which seem to stand in for this genome's matching genes.

1. 1.1.1.8-RXN, EC 1.1.1.94
   Glycerol-3-phosphate + NAD <=> Glycerone-phosphate + NADH + H+  (cytosol)
   Genes: gvh:HMPREF9231_1244

2. Glycerol-3-Phosphate Dehydrogenase (Nad(P)+)-(Nadp), EC 1.1.1.94
   NADP + Glycerol-3-phosphate <=> NADPH + H+ + Glycerone-phosphate  (cytosol)
   Genes: gvh:HMPREF9231_1244

3. CTP:phosphatidate cytidyltransferase, EC 2.7.7.41
   CTP + 1,2-diacyl-sn-glycerol 3-phosphate <=> PPi + CDP-diacylglycerol  (cytosol)
   Genes: gvg:HMPREF0421_20811

4. CDPdiacylglycerol:sn-glycerol-3-phosphate 3-phosphatidyltransferase, EC 2.7.8.5
   CDP-diacylglycerol + Glycerol-3-phosphate <=> Phosphatidylglycerophosphate + CMP + H+  (cytosol)
   Genes: gvg:HMPREF0421_20870 or gvh:HMPREF9231_0710

5. Cdp-Diacylglycerol:Phosphatidylglycerol 3-Phosphatidyltransferase, EC 2.7.8.-
   Phosphatidylglycerol + CDP-diacylglycerol <=> Cardiolipin + CMP + H+  (cytosol)
   Genes: gvg:HMPREF0421_20814

6. Phsophatidyl-L-serine carboxy-lyase, EC 4.1.1.65
   ps_BS + H+ <=> Phosphatidylethanolamine + CO2  (cytosol)
   Genes: tts:Ththe16_1193

7. 2,3-bis-(O-phytanyl)-sn-glycerol 1-phosphate:acceptor oxidoreductase, EC 1.3.99.34
   A + (2S)-2,3-bis{[(3R,7R,11R)-3,7,11,15-tetramethylhexadecyl]oxy}propyl phosphate <=> 2,3-Bis-O-(geranylgeranyl)glycerol 1-phosphate + AH2  (cytosol)

Subsystem: Glycerophospholipid metabolism